# Cardiolipin Biosynthesis CL(i-15:0/i-20:0/i-20:0/24:0) (SMP0480505, PW502633)

Organism: Homo sapiens
Category: Metabolite Pathway / Metabolic

## Description
Cardiolipin (CL) is an important component of the inner mitochondrial membrane where it constitutes about 20% of the total lipid composition. It is essential for the optimal function of numerous enzymes that are involved in mitochondrial energy metabolism (Wikipedia). Cardiolipin biosynthesis occurs mainly in the mitochondria, but there also exists an alternative synthesis route for CDP-diacylglycerol that takes place in the endoplasmic reticulum. This second route may supplement this pathway. All membrane-localized enzymes are coloured dark green in the image. First, dihydroxyacetone phosphate (or glycerone phosphate) from glycolysis is used by the cytosolic enzyme glycerol-3-phosphate dehydrogenase [NAD(+)] to synthesize sn-glycerol 3-phosphate. Second, the mitochondrial outer membrane enzyme glycerol-3-phosphate acyltransferase esterifies an acyl-group to the sn-1 position of sn-glycerol 3-phosphate to form 1-acyl-sn-glycerol 3-phosphate (lysophosphatidic acid or LPA). Third, the enzyme 1-acyl-sn-glycerol-3-phosphate acyltransferase converts LPA into phosphatidic acid (PA or 1,2-diacyl-sn-glycerol 3-phosphate) by esterifying an acyl-group to the sn-2 position of the glycerol backbone. PA is then transferred to the inner mitochondrial membrane to continue cardiolipin synthesis. Fourth, magnesium-dependent phosphatidate cytidylyltransferase catalyzes the conversion of PA into CDP-diacylglycerol. Fifth, CDP-diacylglycerol--glycerol-3-phosphate 3-phosphatidyltransferase synthesizes phosphatidylglycerophosphate (PGP). Sixth, phosphatidylglycerophosphatase and protein-tyrosine phosphatase dephosphorylates PGP to form phosphatidylglycerol (PG). Last, cardiolipin synthase catalyzes the synthesis of cardiolipin by transferring a phosphatidyl group from a second CDP-diacylglycerol to PG. It requires a divalent metal cation cofactor.

## Reactions among these elements
1. Dihydroxyacetone phosphate + NADH => Glycerol 3-phosphate + NAD; enzyme: Glycerol-3-phosphate dehydrogenase [NAD(+)], cytoplasmic (GPD1)
2. Isopentadecanoyl-CoA + Glycerol 3-phosphate => Coenzyme A + LysoPA(i-15:0/0:0); enzyme: Glycerol-3-phosphate acyltransferase

## Proteins
Glycerol-3-phosphate dehydrogenase [NAD(+)], cytoplasmic (GPD1, P21695); 1-Acyl-sn-glycerol-3-phosphate acyltransferase epsilon (AGPAT5, Q9NUQ2); Phosphatidate cytidylyltransferase 2 (CDS2, O95674); CDP-diacylglycerol--glycerol-3-phosphate 3-phosphatidyltransferase, mitochondrial (PGS1, Q32NB8); Phosphatidylglycerophosphatase and protein-tyrosine phosphatase 1 (PTPMT1, Q8WUK0); Cardiolipin synthase (CRLS1, Q9UJA2); Glycerol-3-phosphate acyltransferase

## Genes in the diagram
GPAM

## Metabolites
CDP-DG(i-15:0/i-20:0); Coenzyme A; Cytidine monophosphate; Cytidine triphosphate; Dihydroxyacetone phosphate; Glycerol 3-phosphate; Hydrogen Ion; Isoeicosanoyl-CoA; Isopentadecanoyl-CoA; LysoPA(i-15:0/0:0); NAD; NADH; PG(16:0/16:0); Phosphate; Pyrophosphate; Water

## References
PMID 16678169, PMID 21173190, PMID 22409430, PMID 16460752, PMID 24549054, PMID 7772607, PMID 14702039, PMID 17974005